One subsystem of Metabolic_model_2008_MOPS_glycerol_lb1000_GPR (medeirosfilho1/Integration-paeruginosa), a genome-scale metabolic model of Pseudomonas aeruginosa PAO1: 7 reactions and 6 genes.
The model file names no subsystems; reactions are grouped by the subsystem or pathway that their identifiers have in BiGG, VMH, KEGG or MetaCyc, so a group may be only a fragment of its pathway.

reaction | equation | compartment | EC | gene rule | PMID
2-dehydro-3-deoxy-phosphooctonate aldolase | D-Arabinose 5-phosphate + H2O + Phosphoenolpyruvate → 3-Deoxy-D-manno-octulosonate 8-phosphate + Phosphate | cytosol | 2.5.1.55 | kdsA [PA3636] | -
3-deoxy-manno-octulosonate-8-phosphatase | H2O + 3-Deoxy-D-manno-octulosonate 8-phosphate → 3-Deoxy-D-manno-2-octulosonate + Phosphate | cytosol | 3.1.3.45 | PA4458 | -
sedoheptulose 7-phosphate isomerase | Sedoheptulose 7-phosphate ⇌ D-Glycero-D-manno-heptose 7-phosphate | cytosol | 5.3.1.28 | PA4425 | -
D-glycero-D-manno-heptose 7-phosphate kinase | ATP + D-Glycero-D-manno-heptose 7-phosphate → ADP + D-Glycero-D-manno-heptose 1,7-bisphosphate + H+ | cytosol | - | rfaE [PA4996] | -
D-glycero-D-manno-heptose 1,7-bisphosphate phosphatase | D-Glycero-D-manno-heptose 1,7-bisphosphate + H2O → D-Glycero-D-manno-heptose 1-phosphate + Phosphate | cytosol | - | PA0006 | -
D-glycero-D-manno-hepose 1-phosphate adenyltransferase | ATP + D-Glycero-D-manno-heptose 1-phosphate + H+ → ADP-D-glycero-D-manno-heptose + Diphosphate | cytosol | 2.7.7.70 | rfaE [PA4996] | -
ADP-D-glycero-D-manno-heptose epimerase | ADP-D-glycero-D-manno-heptose → ADP-L-glycero-D-manno-heptose | cytosol | 5.1.3.20 | rfaD [PA3337] | -

Genes: rfaD, rfaE, PA0006, PA4458, kdsA, PA4425

Subsystem: Lipopolysaccharide Biosynthesis / Recycling